KBase model GCF_000317975.2: Benzoate degradation
Organism: Carnobacterium maltaromaticum LMA28
3 reactions and 5 genes.
The model file names no subsystems; reactions are grouped by the subsystem or pathway that their identifiers have in BiGG, VMH, KEGG or MetaCyc, so a group may be only a fragment of its pathway.

1. 4-Carboxymuconolactone carboxy-lyase (rxn02483_c0), EC 4.1.1.44
   H+ + 4-Carboxymuconolactone → CO2 + 3-oxoadipate-enol-lactone  (cytosol)
   Genes: BN424_RS04270 and BN424_RS06950

2. 4-Carboxymethylbut-3-en-4-olide enol-lactonohydrolase (rxn02144_c0), EC 3.1.1.24
   H2O + 3-oxoadipate-enol-lactone → H+ + 3-Oxoadipate  (cytosol)
   Genes: BN424_RS16810

3. 4-oxalocrotonate tautomerase (rxn02788_c0), EC 5.3.2.-, 5.3.2.6
   2-Hydroxymuconate → 4-Oxalocrotonate  (cytosol)
   Genes: BN424_RS11145 and BN424_RS13455

Genes: BN424_RS04270, BN424_RS06950, BN424_RS16810, BN424_RS11145, BN424_RS13455